Path2Models BMID000000142470: Sulfur metabolism
Organism: Oscillatoria nigro-viridis PCC 7112
8 reactions and 12 genes.
The model assigns no subsystems; reactions are grouped by the KEGG pathway of their KEGG reaction, so a group may be only a fragment of its pathway. Arrows are two-way because the pipeline did not curate directions.

- acetate + L-cysteine zwitterion <-> O-acetyl-L-serine zwitterion + hydrogen sulfide in the intracellular. O3-acetyl-L-serine:hydrogen-sulfide 2-amino-2-carboxyethyltransferase (EC 2.5.1.47, 2.5.1.49, 2.5.1.65, 4.2.99.8), encoded by Osc7112_2632 or Osc7112_3036 or Osc7112_4657 or Osc7112_6484.
- CoA + O-acetyl-L-serine zwitterion <-> acetyl-CoA(4-) + L-serine in the intracellular. acetyl-CoA:L-serine O-acetyltransferase (EC 2.3.1.30), encoded by Osc7112_4438 or Osc7112_4440 or Osc7112_5396.
- H(+) + thioredoxin disulfide + adenosine 3',5'-bisphosphate + HSO(3)(-) <-> thioredoxin + 3'-phosphoadenosine-5'-phosphosulfate in the intracellular. adenosine 3',5'-bisphosphate,sulfite:oxidized-thioredoxin oxidoreductase (3'-phosphoadenosine-5'-phosphosulfate -forming) (EC 1.8.4.8), encoded by Osc7112_1231.
- H(+) + 3'-phosphoadenosine-5'-phosphosulfate + ADP <-> adenosine 5'-phosphosulfate + ATP in the intracellular. ATP:adenylylsulfate 3'-phosphotransferase (EC 2.7.1.25), encoded by Osc7112_0136 or Osc7112_3067 or Osc7112_4616.
- H(+) + ATP + sulfate <-> diphosphate(3-) + adenosine 5'-phosphosulfate in the intracellular. ATP:sulfate adenylyltransferase (EC 2.7.7.4), encoded by Osc7112_3571.
- H2O + 3'-phosphoadenosine-5'-phosphosulfate <-> adenosine 5'-phosphosulfate + phosphate in the intracellular. 3'-Phospho-5'-adenylyl sulfate 3'-phosphohydrolase (EC 3.1.3.7), encoded by Osc7112_3067 or Osc7112_4616 or Osc7112_0136.
- H(+) + sulfate + ADP <-> adenosine 5'-phosphosulfate + phosphate in the intracellular. ADP:sulfate adenylyltransferase (EC 2.7.7.5), encoded by Osc7112_3571.
- H2O + adenosine 5'-phosphosulfate <-> 2 H(+) + AMP + sulfate in the intracellular. Adenylylsulfate sulfohydrolase (EC 3.6.2.1), encoded by Osc7112_3571.